Transport, extracellular in an organism or community that the file does not name
Subsystem of lane122s000536_megahit (franciscozorrilla/soil_auxo), a genome-scale metabolic model of an organism or community that the file does not name. It holds 24 reactions and 15 genes.
The model file names no subsystems; reactions are grouped by the subsystem or pathway that their identifiers have in BiGG, VMH, KEGG or MetaCyc, so a group may be only a fragment of its pathway.

1. Assumed Passive Diffusion into Extracellular Space (12PPDRte)
   (R)-Propane-1,2-diol [cytosol] <=> (R)-Propane-1,2-diol [extracellular space]

2. Acetaldehyde reversible transport (ACALDt)
   Acetaldehyde [extracellular space] <=> Acetaldehyde [cytosol]
   Genes: none (spontaneous)

3. L arabinoase extracellular transport (ARAB_Lt)
   L-Arabinose [extracellular space] <=> L-Arabinose [cytosol]

4. L arganine reversible transport via proton symport (ARGt2r)
   L-Arginine [extracellular space] + H+ [extracellular space] => L-Arginine [cytosol] + H+ [cytosol]
   Genes: k141_44_flag_0_multi_194_9695_len_152633_86

5. Benzoate transport (diffusion) (BZt)
   Benzoate [extracellular space] <=> Benzoate [cytosol]
   Genes: none (spontaneous)

6. CO2 transporter via diffusion (CO2t)
   CO2 [extracellular space] <=> CO2 [cytosol]
   Genes: none (spontaneous)

7. Deoxyribose transport via ABC system (DRIBabc)
   ATP [cytosol] + Deoxyribose [extracellular space] + H2O [cytosol] => ADP [cytosol] + Deoxyribose [cytosol] + H+ [cytosol] + Phosphate [cytosol]
   Genes: k141_191_flag_0_multi_187_9904_len_467785_196 and k141_75_flag_0_multi_208_9745_len_98145_21

8. Glycolate transport via proton symport, reversible (GLYCLTt2r)
   Glycolate [extracellular space] + H+ [extracellular space] => Glycolate [cytosol] + H+ [cytosol]
   Genes: k141_161_flag_1_multi_182_0000_len_291329_149

9. H2O transport via diffusion (H2Ot)
   H2O [extracellular space] <=> H2O [cytosol]
   Genes: none (spontaneous)

10. Potassium reversible transport  via proton symport (Kt2r)
   H+ [extracellular space] + Potassium [extracellular space] => H+ [cytosol] + Potassium [cytosol]
   Genes: k141_184_flag_0_multi_179_9719_len_152807_84

11. Lactose transport via proton symport (LCTSt)
   H+ [extracellular space] + Lactose [extracellular space] => H+ [cytosol] + Lactose [cytosol]

12. L lactate reversible transport via proton symport (L_LACt2r)
   H+ [extracellular space] + L-Lactate [extracellular space] => H+ [cytosol] + L-Lactate [cytosol]
   Genes: k141_161_flag_1_multi_182_0000_len_291329_149

13. Nicotinic acid transport (NACt)
   Nicotinate [extracellular space] <=> Nicotinate [cytosol]

14. Sodium proton antiporter  HNA is 11 (NAt3_1)
   H+ [extracellular space] + Sodium [cytosol] => H+ [cytosol] + Sodium [extracellular space]
   Genes: k141_195_flag_0_multi_188_9866_len_337836_139 or k141_195_flag_0_multi_188_9866_len_337836_140 or k141_195_flag_0_multi_188_9866_len_337836_141 or k141_195_flag_0_multi_188_9866_len_337836_142 or k141_195_flag_0_multi_188_9866_len_337836_143 or k141_195_flag_0_multi_188_9866_len_337836_144

15. NO transport (diffusion) (NOt)
   Nitric oxide [extracellular space] <=> Nitric oxide [cytosol]

16. Phenylacetaldehyde transport  extracellular (PACALDt)
   Phenylacetaldehyde [cytosol] <=> Phenylacetaldehyde [extracellular space]

17. Phosphate reversible transport via symport (PIt2r)
   H+ [extracellular space] + Phosphate [extracellular space] => H+ [cytosol] + Phosphate [cytosol]
   Genes: k141_187_flag_1_multi_179_9925_len_288454_94

18. L proline reversible transport via proton symport (PROt2r)
   H+ [extracellular space] + L-Proline [extracellular space] => H+ [cytosol] + L-Proline [cytosol]
   Genes: k141_170_flag_0_multi_189_9909_len_497546_180

19. Spermidine transport in via proton antiport (SPMDt3i)
   H+ [extracellular space] + Spermidine [cytosol] => H+ [cytosol] + Spermidine [extracellular space]
   Genes: k141_170_flag_0_multi_189_9909_len_497546_257

20. Succinate transport via proton symport (SUCCt2r)
   H+ [extracellular space] + Succinate [extracellular space] => H+ [cytosol] + Succinate [cytosol]
   Genes: k141_191_flag_0_multi_187_9904_len_467785_74

21. Thymine reversible transport via facilated diffusion (THYMt)
   Thymine [extracellular space] <=> Thymine [cytosol]

22. L-tyrosine transport (TYRt)
   L-Tyrosine [extracellular space] <=> L-Tyrosine [cytosol]

23. D xylose reversible transport (XYLt)
   D-Xylose [extracellular space] <=> D-Xylose [cytosol]

24. Major Facilitator(MFS) TCDB:2.A.1.44.1 (r2535)
   L-Homoserine [extracellular space] <=> L-Homoserine [cytosol]

Genes: k141_44_flag_0_multi_194_9695_len_152633_86, k141_191_flag_0_multi_187_9904_len_467785_196, k141_75_flag_0_multi_208_9745_len_98145_21, k141_161_flag_1_multi_182_0000_len_291329_149, k141_184_flag_0_multi_179_9719_len_152807_84, k141_195_flag_0_multi_188_9866_len_337836_139, k141_195_flag_0_multi_188_9866_len_337836_140, k141_195_flag_0_multi_188_9866_len_337836_141, k141_195_flag_0_multi_188_9866_len_337836_142, k141_195_flag_0_multi_188_9866_len_337836_143, k141_195_flag_0_multi_188_9866_len_337836_144, k141_187_flag_1_multi_179_9925_len_288454_94, k141_170_flag_0_multi_189_9909_len_497546_180, k141_170_flag_0_multi_189_9909_len_497546_257, k141_191_flag_0_multi_187_9904_len_467785_74